One subsystem of Model Exported from COBRA Toolbox (hongzhonglu/yeast_GEM_multi_omics_analysis), a genome-scale metabolic model of Saccharomyces cerevisiae S288C: 72 reactions and 3 genes.

1. laurate transport, cytoplasm-ER membrane
   laurate (s_1065) <=> laurate (s_2832)  (cytoplasm)

2. myristate transport, cytoplasm-ER membrane
   myristate (s_1161) <=> myristate (s_2835)  (cytoplasm)

3. palmitate transport, cytoplasm-ER membrane
   palmitate (s_1286) <=> palmitate (s_2836)  (cytoplasm)

4. palmitoleate transport, cytoplasm-ER membrane
   palmitoleate (s_1293) <=> palmitoleate (s_2837)  (cytoplasm)

5. stearate transport, cytoplasm-ER membrane
   stearate (s_1449) <=> stearate (s_2838)  (cytoplasm)

6. oleate transport, cytoplasm-ER membrane
   oleate (s_1260) <=> oleate (s_2839)  (cytoplasm)

7. malonyl-CoA transport, cytoplasm-ER membrane
   malonyl-CoA (s_1101) <=> malonyl-CoA (s_2782)  (cytoplasm)

8. lauroyl-CoA transport, cytoplasm-ER membrane
   lauroyl-CoA (s_1073) <=> lauroyl-CoA (s_2781)  (cytoplasm)

9. myristoyl-CoA transport, cytoplasm-ER membrane
   myristoyl-CoA (s_1176) <=> myristoyl-CoA (s_2787)  (cytoplasm)

10. palmitoyl-CoA transport, cytoplasm-ER membrane
   palmitoyl-CoA (s_1302) <=> palmitoyl-CoA (s_2789)  (cytoplasm)

11. palmitoleoyl-CoA transport, cytoplasm-ER membrane
   palmitoleoyl-CoA(4-) (s_2877) <=> palmitoleoyl-CoA(4-) (s_2819)  (cytoplasm)

12. stearoyl-CoA transport, cytoplasm-ER membrane
   stearoyl-CoA (s_1454) <=> stearoyl-CoA (s_2791)  (cytoplasm)

13. oleoyl-CoA transport, cytoplasm-ER membrane
   oleoyl-CoA (s_1262) <=> oleoyl-CoA (s_2821)  (cytoplasm)

14. icosanoyl-CoA transport, cytoplasm-ER membrane
   icosanoyl-CoA (s_2878) <=> icosanoyl-CoA (s_2793)  (cytoplasm)

15. docosanoyl-CoA transport, cytoplasm-ER membrane
   docosanoyl-CoA (s_2880) <=> docosanoyl-CoA (s_2795)  (cytoplasm)

16. tetracosanoyl-CoA transport, cytoplasm-ER membrane
   tetracosanoyl-CoA (s_1479) <=> tetracosanoyl-CoA (s_2797)  (cytoplasm)

17. hexacosanoyl-CoA transport, cytoplasm-ER membrane
   hexacosanoyl-CoA (s_0816) <=> hexacosanoyl-CoA (s_2816)  (cytoplasm)

18. H+ transport, cytoplasm-ER membrane
   H+ (s_0794) <=> H+ (s_2783)  (cytoplasm)

19. H2O transport, cytoplasm-ER membrane
   H2O (s_0803) <=> H2O (s_2808)  (cytoplasm)
   Genes: AQY2 or AQY1

20. CO2 transport, cytoplasm-ER membrane
   CO2 (s_0456) <=> CO2 (s_2784)  (cytoplasm)

21. coenzyme A transport, cytoplasm-ER membrane
   CoA (s_0529) <=> CoA (s_2785)  (cytoplasm)

22. NADPH transport, cytoplasm-ER membrane
   NADPH (s_1212) <=> NADPH (s_2799)  (cytoplasm)

23. NADP(+) transport, cytoplasm-ER membrane
   NADP(+) (s_1207) <=> NADP(+) (s_2800)  (cytoplasm)

24. O2 transport, cytoplasm-ER membrane
   oxygen (s_1275) <=> oxygen (s_2817)  (cytoplasm)

25. NADH transport, cytoplasm-ER membrane
   NADH (s_1203) <=> NADH (s_2818)  (cytoplasm)

26. NAD transport, cytoplasm-ER membrane
   NAD (s_1198) <=> NAD (s_2820)  (cytoplasm)

27. glycerol 3-phosphate transport, cytoplasm-ER membrane
   glycerol 3-phosphate (s_0767) <=> glycerol 3-phosphate (s_2934)  (cytoplasm)

28. dihydroxyacetone phosphate transport, cytoplasm-ER membrane
   dihydroxyacetone phosphate (s_0629) <=> dihydroxyacetone phosphate (s_2939)  (cytoplasm)

29. diphosphate transport, cytoplasm-ER membrane
   diphosphate (s_0633) <=> diphosphate (s_2834)  (cytoplasm)

30. phosphate transport, cytoplasm-ER membrane
   phosphate (s_1322) <=> phosphate (s_2966)  (cytoplasm)

31. CTP transport, cytoplasm-ER membrane
   CTP (s_0539) <=> CTP (s_3083)  (cytoplasm)

32. CDP transport, cytoplasm-ER membrane
   CDP (s_0467) <=> CDP (s_3215)  (cytoplasm)

33. CMP transport, cytoplasm-ER membrane
   CMP (s_0526) <=> CMP (s_3108)  (cytoplasm)

34. CDP-ethanolamine transport, cytoplasm-ER membrane
   CDP-ethanolamine (s_0474) <=> CDP-ethanolamine (s_3216)  (cytoplasm)

35. CDP-choline transport, cytoplasm-ER membrane
   CDP-choline (s_0469) <=> CDP-choline (s_3217)  (cytoplasm)

36. ATP transport, cytoplasm-ER membrane
   ATP (s_0434) <=> ATP (s_2831)  (cytoplasm)

37. AMP transport, cytoplasm-ER membrane
   AMP (s_0423) <=> AMP (s_2833)  (cytoplasm)

38. L-serine transport, cytoplasm-ER membrane
   L-serine (s_1039) <=> L-serine (s_3107)  (cytoplasm)
   Genes: GAP1

39. myo-inositol transport, cytoplasm-ER membrane
   myo-inositol (s_1153) <=> myo-inositol (s_3117)  (cytoplasm)

40. S-adenosyl-L-methionine transport, cytoplasm-ER membrane
   S-adenosyl-L-methionine (s_1416) <=> S-adenosyl-L-methionine (s_3182)  (cytoplasm)

41. S-adenosyl-L-homocysteine transport, cytoplasm-ER membrane
   S-adenosyl-L-homocysteine (s_1413) <=> S-adenosyl-L-homocysteine (s_3183)  (cytoplasm)

42. episterol transport, cytoplasm-ER membrane
   episterol (s_0657) <=> episterol (s_3432)  (cytoplasm)

43. fecosterol transport, cytoplasm-ER membrane
   fecosterol (s_0700) <=> fecosterol (s_3435)  (cytoplasm)

44. lanosterol transport, cytoplasm-ER membrane
   lanosterol (s_1059) <=> lanosterol (s_3438)  (cytoplasm)

45. ergosterol transport, cytoplasm-ER membrane
   ergosterol (s_0666) <=> ergosterol (s_3441)  (cytoplasm)

46. zymosterol transport, cytoplasm-ER membrane
   zymosterol (s_1569) <=> zymosterol (s_3444)  (cytoplasm)

47. diglyceride (1-16:0, 2-16:1) transport, cytoplasm-ER membrane
   diglyceride (1-16:0, 2-16:1) (s_3497) <=> diglyceride (1-16:0, 2-16:1) (s_2967)  (cytoplasm)

48. diglyceride (1-16:1, 2-16:1) transport, cytoplasm-ER membrane
   diglyceride (1-16:1, 2-16:1) (s_3500) <=> diglyceride (1-16:1, 2-16:1) (s_2969)  (cytoplasm)

49. diglyceride (1-18:0, 2-16:1) transport, cytoplasm-ER membrane
   diglyceride (1-18:0, 2-16:1) (s_3502) <=> diglyceride (1-18:0, 2-16:1) (s_2971)  (cytoplasm)

50. diglyceride (1-18:1, 2-16:1) transport, cytoplasm-ER membrane
   diglyceride (1-18:1, 2-16:1) (s_3504) <=> diglyceride (1-18:1, 2-16:1) (s_2973)  (cytoplasm)

51. diglyceride (1-16:0, 2-18:1) transport, cytoplasm-ER membrane
   diglyceride (1-16:0, 2-18:1) (s_3506) <=> diglyceride (1-16:0, 2-18:1) (s_2968)  (cytoplasm)

52. diglyceride (1-16:1, 2-18:1) transport, cytoplasm-ER membrane
   diglyceride (1-16:1, 2-18:1) (s_3508) <=> diglyceride (1-16:1, 2-18:1) (s_2970)  (cytoplasm)

53. diglyceride (1-18:0, 2-18:1) transport, cytoplasm-ER membrane
   diglyceride (1-18:0, 2-18:1) (s_3510) <=> diglyceride (1-18:0, 2-18:1) (s_2972)  (cytoplasm)

54. diglyceride (1-18:1, 2-18:1) transport, cytoplasm-ER membrane
   diglyceride (1-18:1, 2-18:1) (s_3512) <=> diglyceride (1-18:1, 2-18:1) (s_2974)  (cytoplasm)

55. 1-phosphatidyl-1D-myo-inositol (1-16:0, 2-16:1) transport, cytoplasm-ER membrane
   1-phosphatidyl-1D-myo-inositol (1-16:0, 2-16:1) (s_3545) <=> 1-phosphatidyl-1D-myo-inositol (1-16:0, 2-16:1) (s_3118)  (cytoplasm)

56. 1-phosphatidyl-1D-myo-inositol (1-16:1, 2-16:1) transport, cytoplasm-ER membrane
   1-phosphatidyl-1D-myo-inositol (1-16:1, 2-16:1) (s_3547) <=> 1-phosphatidyl-1D-myo-inositol (1-16:1, 2-16:1) (s_3119)  (cytoplasm)

57. 1-phosphatidyl-1D-myo-inositol (1-18:0, 2-16:1) transport, cytoplasm-ER membrane
   1-phosphatidyl-1D-myo-inositol (1-18:0, 2-16:1) (s_3549) <=> 1-phosphatidyl-1D-myo-inositol (1-18:0, 2-16:1) (s_3120)  (cytoplasm)

58. 1-phosphatidyl-1D-myo-inositol (1-18:1, 2-16:1) transport, cytoplasm-ER membrane
   1-phosphatidyl-1D-myo-inositol (1-18:1, 2-16:1) (s_3551) <=> 1-phosphatidyl-1D-myo-inositol (1-18:1, 2-16:1) (s_3121)  (cytoplasm)

59. 1-phosphatidyl-1D-myo-inositol (1-16:0, 2-18:1) transport, cytoplasm-ER membrane
   1-phosphatidyl-1D-myo-inositol (1-16:0, 2-18:1) (s_3553) <=> 1-phosphatidyl-1D-myo-inositol (1-16:0, 2-18:1) (s_3122)  (cytoplasm)

60. 1-phosphatidyl-1D-myo-inositol (1-16:1, 2-18:1) transport, cytoplasm-ER membrane
   1-phosphatidyl-1D-myo-inositol (1-16:1, 2-18:1) (s_3555) <=> 1-phosphatidyl-1D-myo-inositol (1-16:1, 2-18:1) (s_3123)  (cytoplasm)

61. 1-phosphatidyl-1D-myo-inositol (1-18:0, 2-18:1) transport, cytoplasm-ER membrane
   1-phosphatidyl-1D-myo-inositol (1-18:0, 2-18:1) (s_3557) <=> 1-phosphatidyl-1D-myo-inositol (1-18:0, 2-18:1) (s_3124)  (cytoplasm)

62. 1-phosphatidyl-1D-myo-inositol (1-18:1, 2-18:1) transport, cytoplasm-ER membrane
   1-phosphatidyl-1D-myo-inositol (1-18:1, 2-18:1) (s_3559) <=> 1-phosphatidyl-1D-myo-inositol (1-18:1, 2-18:1) (s_3125)  (cytoplasm)

63. sn-glycero-3-phosphocholine transport, ER membrane-cytoplasm
   sn-glycero-3-phosphocholine (s_3447) <=> sn-glycero-3-phosphocholine (s_1433)  (cytoplasm)

64. ergosterol ester transport, ER membrane-cytoplasm
   ergosterol ester backbone (s_3709) <=> ergosterol ester backbone (s_0672)  (cytoplasm)
   Note: pseudo-reaction part of the SLIMEr formalism (PR #112); units in mg/gDWh

65. phosphatidyl-L-serine transport, ER membrane-cytoplasm
   phosphatidyl-L-serine backbone (s_3710) <=> phosphatidyl-L-serine backbone (s_1337)  (cytoplasm)
   Note: pseudo-reaction part of the SLIMEr formalism (PR #112); units in mg/gDWh

66. phosphatidylcholine transport, ER membrane-cytoplasm
   phosphatidylcholine backbone (s_3711) <=> phosphatidylcholine backbone (s_1346)  (cytoplasm)
   Note: pseudo-reaction part of the SLIMEr formalism (PR #112); units in mg/gDWh

67. phosphatidylethanolamine transport, ER membrane-cytoplasm
   phosphatidylethanolamine backbone (s_3712) <=> phosphatidylethanolamine backbone (s_1351)  (cytoplasm)
   Note: pseudo-reaction part of the SLIMEr formalism (PR #112); units in mg/gDWh

68. triglyceride transport, ER membrane-cytoplasm
   triglyceride backbone (s_3713) <=> triglyceride backbone (s_1524)  (cytoplasm)
   Note: pseudo-reaction part of the SLIMEr formalism (PR #112); units in mg/gDWh

69. phosphatidate transport
   phosphatidate backbone (s_3730) => phosphatidate backbone (s_3731)  (cytoplasm)
   Note: pseudo-reaction part of the SLIMEr formalism (PR #112); units in mg/gDWh

70. diglyceride transport
   diglyceride backbone (s_3732) => diglyceride backbone (s_3733)  (cytoplasm)
   Note: pseudo-reaction part of the SLIMEr formalism (PR #112); units in mg/gDWh

71. sn-2-acyl-1-lysophosphatidylinositol transport
   sn-2-acyl-1-lysophosphatidylinositol backbone (s_3734) => sn-2-acyl-1-lysophosphatidylinositol backbone (s_3735)  (cytoplasm)
   Note: pseudo-reaction part of the SLIMEr formalism (PR #112); units in mg/gDWh

72. ATP transport
   ATP (s_0434) + ADP (s_3987) <=> ADP (s_0394) + ATP (s_2831)  (cytoplasm)

Genes: AQY2, AQY1, GAP1

Subsystem: Transport [c, erm]